Organism: Mus musculus
Category: Metabolite Pathway / Metabolic

Summary
A triglyceride (TG, triacylglycerol, TAG, or triacylglyceride) is an ester derived from glycerol and three fatty acids. Triglycerides are the main constituents of body fat in humans and other animals, as well as vegetable fat. They are also present in the blood to enable the bidirectional transference of adipose fat and blood glucose from the liver, and are a major component of human skin oils. (Wikipedia) De novo biosynthesis of triglycerides is also known as the phosphatidic acid pathway, and it is mainly associated with the liver and adipose tissue. All membrane-localized enzymes are coloured dark green in the image. First, dihydroxyacetone phosphate (or glycerone phosphate) from glycolysis is used by the cytosolic enzyme glycerol-3-phosphate dehydrogenase [NAD(+)] to synthesize sn-glycerol 3-phosphate. Second, the mitochondrial outer membrane enzyme glycerol-3-phosphate acyltransferase esterifies an acyl-group to the sn-1 position of sn-glycerol 3-phosphate to form 1-acyl-sn-glycerol 3-phosphate (lysophosphatidic acid or LPA). The next three steps are localized to the endoplasmic reticulum membrane. The enzyme 1-acyl-sn-glycerol-3-phosphate acyltransferase converts LPA into phosphatidic acid (1,2-diacyl-sn-glycerol 3-phosphate) by esterifying an acyl-group to the sn-2 position of the glycerol backbone. Next, magnesium-dependent phosphatidate phosphatase catalyzes the conversion of phosphatidic acid into diacylglycerol. Last, the enzyme diacylglycerol O-acyltransferase synthesizes triacylglycerol from diacylglycerol and a fatty acyl-CoA.

Reactions among these elements
1. Dihydroxyacetone phosphate + NADH => Glycerol 3-phosphate + NAD; catalyst: Glycerol-3-phosphate dehydrogenase [NAD(+)], cytoplasmic (Gpd1)
2. Isotetracosanoyl-CoA + Glycerol 3-phosphate => Coenzyme A + LysoPA(i-24:0/0:0); catalyst: Glycerol-3-phosphate acyltransferase (Gpam)
3. LysoPA(i-24:0/0:0) + Lauroyl-CoA => Coenzyme A + PA(i-24:0/12:0); catalyst: 1-Acyl-sn-glycerol-3-phosphate acyltransferase (Agpat2)
4. PA(i-24:0/12:0) + Water => DG(i-24:0/12:0/0:0) + Phosphate; catalyst: Phosphatidate phosphatase (Lpin1)
5. DG(i-24:0/12:0/0:0) + Isoeicosanoyl-CoA => TG(i-24:0/12:0/i-20:0) + Coenzyme A; catalyst: Diacylglycerol O-acyltransferase

Proteins
Glycerol-3-phosphate dehydrogenase [NAD(+)], cytoplasmic (Gpd1, P13707)

Metabolites
Coenzyme A; DG(i-24:0/12:0/0:0); Dihydroxyacetone phosphate; Glycerol 3-phosphate; Hydrogen Ion; Isoeicosanoyl-CoA; Isotetracosanoyl-CoA; Lauroyl-CoA; LysoPA(i-24:0/0:0); NAD; NADH; PA(i-24:0/12:0); Phosphate; TG(i-24:0/12:0/i-20:0); Water

References
PMID 3027100, PMID 3755721, PMID 3015943, PMID 1721057, PMID 16682971, PMID 16141072, PMID 9299423, PMID 14656967, PMID 15367102, PMID 11792863, PMID 11138012, PMID 9789033

Pathway: De Novo Triacylglycerol Biosynthesis TG(i-24:0/12:0/i-20:0) (SMP0149466)